Pathway: Metabolic pathways - Pyricularia pennisetigena (part 6 of 9)
KEGG pathway ppei01100
Organism: Pyricularia pennisetigena (Eukaryotes > Fungi > Ascomycetes > Sordariomycetes)
Projected from a reference pathway through KEGG orthologs, so not all of it need apply to this organism.

Further reactions
- Betaine aldehyde <=> Betaine. Betaine aldehyde + NAD+ + H2O <=> Betaine + NADH + 2 H+ (R02565, EC 1.2.1.8). Catalysed by betaine-aldehyde dehydrogenase: PpBr36_04221.
- Betaine aldehyde <=> Betaine. Betaine aldehyde + NADP+ + H2O <=> Betaine + NADPH + 2 H+ (R02566, EC 1.2.1.8). Catalysed by betaine-aldehyde dehydrogenase: PpBr36_04221.
- UDP-alpha-D-galactose <=> UDP-alpha-D-galactofuranose (R00505, EC 5.4.99.9). Catalysed by UDP-galactopyranose mutase: PpBr36_07188.
- Hexadecanoic acid <=> Palmitoyl-CoA. ATP + Hexadecanoic acid + CoA <=> AMP + Palmitoyl-CoA + Diphosphate (R01280, EC 6.2.1.3). Catalysed by long-chain-fatty-acid---CoA ligase: PpBr36_01069, PpBr36_01837, PpBr36_03326.
- Ubiquinone + NADH + H+ => Ubiquinol + NAD+. Ubiquinone + NADH + H+ + 4 H+ <=> Ubiquinol + NAD+ + 4 H+ (R11945, EC 7.1.1.2). Catalysed by NADH dehydrogenase (ubiquinone) Fe-S protein 1: PpBr36_06281; NADH dehydrogenase (ubiquinone) Fe-S protein 2: PpBr36_07623; NADH dehydrogenase (ubiquinone) Fe-S protein 3: PpBr36_00843; NADH dehydrogenase (ubiquinone) Fe-S protein 8: PpBr36_06621; NADH dehydrogenase (ubiquinone) flavoprotein 1: PpBr36_08505; NADH dehydrogenase (ubiquinone) flavoprotein 2: PpBr36_01944.
- Ubiquinone + Succinate <=> Ubiquinol + Fumarate (R13223, EC 1.3.5.1). Catalysed by succinate dehydrogenase (ubiquinone) flavoprotein subunit: PpBr36_08979.
- D-Ribose 5-phosphate <=> 5-Phospho-alpha-D-ribose 1-diphosphate. ATP + D-Ribose 5-phosphate <=> AMP + 5-Phospho-alpha-D-ribose 1-diphosphate (R01049, EC 2.7.6.1). Catalysed by ribose-phosphate pyrophosphokinase: PpBr36_01355, PpBr36_01781, PpBr36_07168.
- (Glc)3 (GlcNAc)2 (Man)9 (PP-Dol)1 + Protein asparagine <=> Dolichyl diphosphate + (Glc)3 (GlcNAc)2 (Man)9 (Asn)1. Protein asparagine + G00008 <=> Dolichyl diphosphate + G00009 (R05976, EC 2.4.99.18). Catalysed by dolichyl-diphosphooligosaccharide---protein glycosyltransferase subunit 4: PpBr36_07155; dolichyl-diphosphooligosaccharide---protein glycosyltransferase: PpBr36_00375; dolichyl-diphosphooligosaccharide---protein glycosyltransferase subunit 1 (ribophorin I): PpBr36_07627; dolichyl-diphosphooligosaccharide---protein glycosyltransferase subunit 2 (ribophorin II): PpBr36_05633; dolichyl-diphosphooligosaccharide---protein glycosyltransferase subunit DAD1/OST2: PpBr36_05258; dolichyl-diphosphooligosaccharide---protein glycosyltransferase subunit 3/6: PpBr36_05339; dolichyl-diphosphooligosaccharide---protein glycosyltransferase subunit DDOST/WBP1: PpBr36_09222.
- ADP + Orthophosphate <=> ATP + H2O. ATP + H2O <=> ADP + Orthophosphate (R00086, EC 3.6.1.5). Catalysed by Golgi apyrase: PpBr36_01707.
- D-Ribose 5-phosphate + D-Glyceraldehyde 3-phosphate + L-Glutamine <=> Pyridoxal phosphate. D-Ribose 5-phosphate + D-Glyceraldehyde 3-phosphate + L-Glutamine <=> Pyridoxal phosphate + L-Glutamate + 3 H2O + Orthophosphate (R10089, EC 4.3.3.6). Catalysed by pyridoxal 5'-phosphate synthase pdxS subunit: PpBr36_02808; pyridoxal 5'-phosphate synthase pdxT subunit: PpBr36_02809.
- 2-Oxoadipate <=> Glutaryl-CoA. 2-Oxoadipate + CoA + NAD+ <=> Glutaryl-CoA + CO2 + NADH + H+ (R01933, EC 1.2.1.-). Catalysed by 2-oxoglutarate dehydrogenase E2 component (dihydrolipoamide succinyltransferase): PpBr36_06273.
- 3-Dehydroshikimate <=> 3,4-Dihydroxybenzoate. 3-Dehydroshikimate <=> 3,4-Dihydroxybenzoate + H2O (R01627, EC 4.2.1.118). Catalysed by 3-dehydroshikimate dehydratase: PpBr36_03789.
- Malonyl-[acyl-carrier protein] + Hexadecanoyl-[acp] <=> 3-Oxostearoyl-[acp]. Hexadecanoyl-[acp] + Malonyl-[acyl-carrier protein] <=> 3-Oxostearoyl-[acp] + Acyl-carrier protein + CO2 (R07762, EC 2.3.1.179, 2.3.1.199). Catalysed by 3-oxoacyl-[acyl-carrier-protein] synthase II: PpBr36_00486; fatty acid elongase 3: PpBr36_01921.
- 3-Oxostearoyl-[acp] <=> (3R)-3-Hydroxyoctadecanoyl-[acyl-carrier protein]. 3-Oxostearoyl-[acp] + NADPH + H+ <=> (3R)-3-Hydroxyoctadecanoyl-[acyl-carrier protein] + NADP+ (R07763, EC 1.1.1.100). Catalysed by 3-oxoacyl-[acyl-carrier protein] reductase: PpBr36_01858, PpBr36_07147, PpBr36_08872.
- Octanoic acid <=> [Lipoyl-carrier protein E2]-N6-octanoyl-L-lysine. ATP + Octanoic acid + Lipoyl-carrier protein E2 <=> [Lipoyl-carrier protein E2]-N6-octanoyl-L-lysine + AMP + Diphosphate (R12429, EC 6.3.1.20). Catalysed by lipoate---protein ligase: PpBr36_06423.
- Hexadecanoic acid <=> Palmitoyl-CoA. Palmitoyl-CoA + H2O <=> CoA + Hexadecanoic acid (R01274, EC 3.1.2.22). Catalysed by palmitoyl-protein thioesterase: PpBr36_03291.
- Palmitoyl-CoA + Retinol <=> CoA + Retinyl palmitate (R02367, EC 2.3.1.76). Catalysed by diacylglycerol O-acyltransferase 1: PpBr36_03710.
- Retinol <=> Retinal. Retinol + NAD+ <=> Retinal + NADH + H+ (R02124, EC 1.1.1.1). Catalysed by S-(hydroxymethyl)glutathione dehydrogenase / alcohol dehydrogenase: PpBr36_02838; alcohol dehydrogenase, propanol-preferring: PpBr36_04117, PpBr36_04344, PpBr36_09105.
- Links Retinol and Retinyl ester. Acyl-CoA + Retinol <=> CoA + Retinyl ester (R02366, EC 2.3.1.76). Catalysed by diacylglycerol O-acyltransferase 1: PpBr36_03710.
- 11-cis-Retinol <=> 11-cis-Retinyl palmitate. Palmitoyl-CoA + 11-cis-Retinol <=> CoA + 11-cis-Retinyl palmitate (R08381, EC 2.3.1.76). Catalysed by diacylglycerol O-acyltransferase 1: PpBr36_03710.
- CoA <=> Acyl-carrier protein. CoA + Apo-[acyl-carrier protein] <=> Adenosine 3',5'-bisphosphate + Acyl-carrier protein (R01625, EC 2.7.8.7). Catalysed by holo-[acyl-carrier protein] synthase: PpBr36_00973.
- Hexadecanoyl-[acp] <=> Palmitoyl-CoA. Hexadecanoyl-[acp] + CoA <=> Palmitoyl-CoA + Acyl-carrier protein (R10700, EC 2.3.1.86). Catalysed by fatty acid synthase subunit beta, fungi type: PpBr36_04604.
- Malonyl-CoA <=> Very-long-chain 3-oxoacyl-CoA. Very-long-chain acyl-CoA + Malonyl-CoA <=> Very-long-chain 3-oxoacyl-CoA + CO2 + CoA (R10825, EC 2.3.1.199). Catalysed by fatty acid elongase 3: PpBr36_01921.
- Acetoacetyl-CoA <=> Acetoacetate. Succinyl-CoA + Acetoacetate <=> Succinate + Acetoacetyl-CoA (R00410, EC 2.8.3.5). Catalysed by 3-oxoacid CoA-transferase: PpBr36_08280.
- Acetoacetyl-CoA <=> Acetoacetate. ATP + Acetoacetate + CoA <=> AMP + Diphosphate + Acetoacetyl-CoA (R01357, EC 6.2.1.16). Catalysed by acetoacetyl-CoA synthetase: PpBr36_03132, PpBr36_03573.
- Acetoacetyl-CoA <=> (S)-3-Hydroxybutanoyl-CoA. (S)-3-Hydroxybutanoyl-CoA + NADP+ <=> Acetoacetyl-CoA + NADPH + H+ (R01976, EC 1.1.1.157). Catalysed by 3-hydroxybutyryl-CoA dehydrogenase: PpBr36_02344.
- Episterol <=> 5,7,24(28)-Ergostatrienol. Episterol + 2 Ferrocytochrome b5 + Oxygen + 2 H+ <=> 5,7,24(28)-Ergostatrienol + 2 Ferricytochrome b5 + 2 H2O (R07505). Catalysed by Delta7-sterol 5-desaturase: PpBr36_00503.
- 24-Methylenecholesterol <=> 24-epi-Campesterol. 24-Methylenecholesterol + NADPH + H+ <=> 24-epi-Campesterol + NADP+ (R11096, EC 1.3.1.-). Catalysed by Delta24-sterol reductase: PpBr36_03320.
- Carnosine <=> beta-Alanyl-N(pi)-methyl-L-histidine. S-Adenosyl-L-methionine + Carnosine <=> S-Adenosyl-L-homocysteine + beta-Alanyl-N(pi)-methyl-L-histidine (R02144, EC 2.1.1.22). Catalysed by carnosine N-methyltransferase: PpBr36_07545.
- 3-Oxopropanoate <=> beta-Alanine. beta-Alanine + 2-Oxoglutarate <=> 3-Oxopropanoate + L-Glutamate (R00908, EC 2.6.1.19). Catalysed by 4-aminobutyrate aminotransferase / (S)-3-amino-2-methylpropionate transaminase: PpBr36_01176.
- Methylmalonate <=> (R)-Methylmalonyl-CoA. Methylmalonate + CoA + ATP <=> (R)-Methylmalonyl-CoA + AMP + Diphosphate (R03383, EC 6.2.1.-). Catalysed by malonyl-CoA/methylmalonyl-CoA synthetase: PpBr36_00313.
- Propanoyl-CoA <=> 2-Methylacetoacetyl-CoA. Propanoyl-CoA + Acetyl-CoA <=> CoA + 2-Methylacetoacetyl-CoA (R00927, EC 2.3.1.16). Catalysed by acetyl-CoA acyltransferase 1: PpBr36_03142, PpBr36_04068, PpBr36_10166.
- Propanoyl-CoA <=> Enzyme N6-(S-propyldihydrolipoyl)lysine. Propanoyl-CoA + Enzyme N6-(dihydrolipoyl)lysine <=> CoA + Enzyme N6-(S-propyldihydrolipoyl)lysine (R10998, EC 2.3.1.168). Catalysed by 2-oxoisovalerate dehydrogenase E2 component (dihydrolipoyl transacylase): PpBr36_00235.
- L-Glutamate <=> L-Glutamine. L-Glutamine + H2O <=> L-Glutamate + Ammonia (R00256, EC 6.3.5.5). Catalysed by carbamoyl-phosphate synthase large subunit: PpBr36_05342; carbamoyl-phosphate synthase small subunit: PpBr36_01258; carbamoyl-phosphate synthase / aspartate carbamoyltransferase: PpBr36_01052.
- 2-Oxoglutaramate <=> 2-Oxoglutarate. 2-Oxoglutaramate + H2O <=> 2-Oxoglutarate + Ammonia (R00269, EC 3.5.1.3). Catalysed by omega-amidase: PpBr36_03040.
- 2-Oxoglutarate <=> L-Glutamate. 2 L-Glutamate + NAD+ <=> L-Glutamine + 2-Oxoglutarate + NADH + H+ (R00093, EC 1.4.1.14). Catalysed by glutamate synthase (NADH): PpBr36_01824.
- L-Glutamate <=> (S)-1-Pyrroline-5-carboxylate. (S)-1-Pyrroline-5-carboxylate + NAD+ + 2 H2O <=> L-Glutamate + NADH + H+ (R00707, EC 1.2.1.88). Catalysed by 1-pyrroline-5-carboxylate dehydrogenase: PpBr36_08959.
- 2-Oxoglutarate <=> L-Glutamate. L-Glutamate + NAD+ + H2O <=> 2-Oxoglutarate + Ammonia + NADH + H+ (R00243, EC 1.4.1.2). Catalysed by glutamate dehydrogenase: PpBr36_03627.
- Glycine + 2-Oxoglutarate <=> Glyoxylate + L-Glutamate. Glycine + H2O + Oxygen <=> Glyoxylate + Ammonia + Hydrogen peroxide (R00366, EC 1.4.3.3). Catalysed by D-amino-acid oxidase: PpBr36_01447.
- Glyoxylate <=> (4R)-4-Hydroxy-2-oxoglutarate. (4R)-4-Hydroxy-2-oxoglutarate <=> Pyruvate + Glyoxylate (R00471, EC 4.1.3.16). Catalysed by 4-hydroxy-2-oxoglutarate aldolase: PpBr36_03531, PpBr36_03838, PpBr36_03851.
- (4R)-4-Hydroxy-2-oxoglutarate <=> L-erythro-4-Hydroxyglutamate. L-erythro-4-Hydroxyglutamate + 2-Oxoglutarate <=> (4R)-4-Hydroxy-2-oxoglutarate + L-Glutamate (R05052, EC 2.6.1.1). Catalysed by aspartate aminotransferase, cytoplasmic: PpBr36_03441, PpBr36_04641; aspartate aminotransferase, mitochondrial: PpBr36_06126.
- L-erythro-4-Hydroxyglutamate <=> L-1-Pyrroline-3-hydroxy-5-carboxylate. L-1-Pyrroline-3-hydroxy-5-carboxylate + NAD+ + 2 H2O <=> L-erythro-4-Hydroxyglutamate + NADH + H+ (R04444, EC 1.2.1.88). Catalysed by 1-pyrroline-5-carboxylate dehydrogenase: PpBr36_08959.
- L-erythro-4-Hydroxyglutamate <=> L-1-Pyrroline-3-hydroxy-5-carboxylate. L-1-Pyrroline-3-hydroxy-5-carboxylate + NADP+ + 2 H2O <=> L-erythro-4-Hydroxyglutamate + NADPH + H+ (R04445, EC 1.2.1.88). Catalysed by 1-pyrroline-5-carboxylate dehydrogenase: PpBr36_08959.
- L-erythro-4-Hydroxyglutamate <=> L-4-Hydroxyglutamate semialdehyde. L-erythro-4-Hydroxyglutamate + NADH + H+ <=> L-4-Hydroxyglutamate semialdehyde + NAD+ + H2O (R05051, EC 1.2.1.88). Catalysed by 1-pyrroline-5-carboxylate dehydrogenase: PpBr36_08959.
- L-Serine + Glyoxylate <=> Glycine + Hydroxypyruvate. L-Serine + Pyruvate <=> Hydroxypyruvate + L-Alanine (R00585, EC 2.6.1.51). Catalysed by alanine-glyoxylate transaminase / serine-glyoxylate transaminase / serine-pyruvate transaminase: PpBr36_07119.
- Pyridoxine <=> Pyridoxine phosphate. ATP + Pyridoxine <=> ADP + Pyridoxine phosphate (R01909, EC 2.7.1.35). Catalysed by pyridoxine kinase: PpBr36_08649.
- alpha-Aminopropiononitrile <=> Alanine. alpha-Aminopropiononitrile + 2 H2O <=> Alanine + Ammonia (R03542, EC 3.5.5.1). Catalysed by nitrilase: PpBr36_06421.
- gamma-Amino-gamma-cyanobutanoate <=> Glutamate. gamma-Amino-gamma-cyanobutanoate + 2 H2O <=> Glutamate + Ammonia (R01887, EC 3.5.5.1). Catalysed by nitrilase: PpBr36_06421.
- Pyruvate <=> (S)-Lactate. (S)-Lactate + 2 Ferricytochrome c <=> Pyruvate + 2 Ferrocytochrome c + 2 H+ (R00196, EC 1.1.2.3). Catalysed by L-lactate dehydrogenase (cytochrome): PpBr36_01240, PpBr36_05558, PpBr36_08818.
- (S)-Lactate <=> Acetate. (S)-Lactate + Oxygen <=> Acetate + CO2 + H2O (R00319, EC 1.13.12.4). Catalysed by lactate 2-monooxygenase: PpBr36_05228.
- Acetate <=> Acetyl-CoA. Acetyl-CoA + H2O <=> CoA + Acetate (R00227, EC 3.1.2.1). Catalysed by acetyl-CoA hydrolase: PpBr36_06207.
- Acetate <=> Acetyl adenylate. ATP + Acetate <=> Diphosphate + Acetyl adenylate (R00316, EC 6.2.1.1). Catalysed by acetyl-CoA synthetase: PpBr36_06328.
- Acetyl adenylate <=> Acetyl-CoA. Acetyl adenylate + CoA <=> AMP + Acetyl-CoA (R00236, EC 6.2.1.1). Catalysed by acetyl-CoA synthetase: PpBr36_06328.
- Acetaldehyde <=> Acetate. Acetaldehyde + NAD+ + H2O <=> Acetate + NADH + H+ (R00710, EC 1.2.1.3). Catalysed by aldehyde dehydrogenase (NAD+): PpBr36_03388, PpBr36_04368, PpBr36_06149, PpBr36_08425.
- Pyruvate <=> (R)-Lactate. (R)-Lactate + 2 Ferricytochrome c <=> Pyruvate + 2 Ferrocytochrome c + 2 H+ (R00197, EC 1.1.2.4). Catalysed by D-lactate dehydrogenase (cytochrome): PpBr36_00698.
- Acetyl phosphate <=> Acetate. Acetyl phosphate + H2O <=> Acetate + Orthophosphate (R00317, EC 3.6.1.7). Catalysed by acylphosphatase: PpBr36_00410.
- Pyruvate <=> Acetyl-CoA. Pyruvate + CoA + NAD+ <=> Acetyl-CoA + CO2 + NADH + H+ (R00209, EC 1.2.1.104). Catalysed by pyruvate dehydrogenase E1 component subunit alpha: PpBr36_05958; pyruvate dehydrogenase E1 component subunit beta: PpBr36_10035; pyruvate dehydrogenase E2 component (dihydrolipoyllysine-residue acetyltransferase): PpBr36_04059.
- Pyruvate <=> (S)-Lactate. (S)-Lactate + NAD+ <=> Pyruvate + NADH + H+ (R00703, EC 1.1.1.27). Catalysed by L-lactate dehydrogenase: PpBr36_00067.
- Pyruvate <=> (R)-Lactate. (R)-Lactate + NAD+ <=> Pyruvate + NADH + H+ (R00704, EC 1.1.1.28). Catalysed by D-lactate dehydrogenase: PpBr36_04957.
- Pyruvate <=> L-Cysteine. L-Cysteine + H2O <=> Hydrogen sulfide + Pyruvate + Ammonia (R00782, EC 4.4.1.1, 4.4.1.13). Catalysed by cystathionine gamma-lyase: PpBr36_00118; cysteine-S-conjugate beta-lyase: PpBr36_01704.
- L-Cystine <=> Thiocysteine. L-Cystine + H2O <=> Pyruvate + Ammonia + Thiocysteine (R02408, EC 4.4.1.1, 4.4.1.13). Catalysed by cystathionine gamma-lyase: PpBr36_00118; cysteine-S-conjugate beta-lyase: PpBr36_01704.
- L-Cysteate <=> 3-Sulfopyruvate. L-Cysteate + 2-Oxoglutarate <=> 3-Sulfopyruvate + L-Glutamate (R02433, EC 2.6.1.1). Catalysed by aspartate aminotransferase, cytoplasmic: PpBr36_03441, PpBr36_04641; aspartate aminotransferase, mitochondrial: PpBr36_06126.
- Pyruvate <=> Mercaptopyruvate. Mercaptopyruvate + Thioredoxin <=> Hydrogen sulfide + Pyruvate + Thioredoxin disulfide (R03105, EC 2.8.1.2). Catalysed by thiosulfate/3-mercaptopyruvate sulfurtransferase: PpBr36_04567.
- 3-Sulfinylpyruvate <=> 3-Sulfino-L-alanine. 3-Sulfino-L-alanine + 2-Oxoglutarate <=> 3-Sulfinylpyruvate + L-Glutamate (R02619, EC 2.6.1.1). Catalysed by aspartate aminotransferase, cytoplasmic: PpBr36_03441, PpBr36_04641; aspartate aminotransferase, mitochondrial: PpBr36_06126.
- 3-Sulfino-L-alanine <=> L-Cysteine. L-Cysteine + Oxygen <=> 3-Sulfino-L-alanine (R00893, EC 1.13.11.20). Catalysed by cysteine dioxygenase: PpBr36_02922.
- L-Cysteine + [Enzyme]-cysteine <=> [Enzyme]-S-sulfanylcysteine. [Enzyme]-cysteine + L-Cysteine <=> [Enzyme]-S-sulfanylcysteine + L-Alanine (R07460, EC 2.8.1.7). Catalysed by cysteine desulfurase: PpBr36_08370.
- 3-Sulfino-L-alanine <=> Hypotaurine. 3-Sulfino-L-alanine <=> Hypotaurine + CO2 (R02466, EC 4.1.1.15). Catalysed by glutamate decarboxylase: PpBr36_04329, PpBr36_06951, PpBr36_09218.
- Taurine <=> L-Cysteate. L-Cysteate <=> Taurine + CO2 (R01682, EC 4.1.1.15). Catalysed by glutamate decarboxylase: PpBr36_04329, PpBr36_06951, PpBr36_09218.
- Pyruvate <=> (R)-Lactate. Pyruvate + (R)-2-Hydroxyglutarate <=> (R)-Lactate + 2-Oxoglutarate (R11593, EC 1.1.99.40). Catalysed by (R)-2-hydroxyglutarate---pyruvate transhydrogenase: PpBr36_06064.
- Mercaptopyruvate <=> L-Cysteine. L-Cysteine + 2-Oxoglutarate <=> Mercaptopyruvate + Glutamate (R00896, EC 2.6.1.1). Catalysed by aspartate aminotransferase, cytoplasmic: PpBr36_03441, PpBr36_04641; aspartate aminotransferase, mitochondrial: PpBr36_06126.
- Phosphoenolpyruvate <=> Pyruvate. Nucleoside triphosphate + Pyruvate <=> NDP + Phosphoenolpyruvate (R02320, EC 2.7.1.40). Catalysed by pyruvate kinase: PpBr36_01491.
- Oxaloacetate <=> L-Aspartate. L-Aspartate + H2O + Oxygen <=> Oxaloacetate + Ammonia + Hydrogen peroxide (R00357, EC 1.4.3.2). Catalysed by L-amino-acid oxidase: PpBr36_00898, PpBr36_02533, PpBr36_07936.
- Glyoxylate <=> Glycolate. Glycolate + NAD+ <=> Glyoxylate + NADH + H+ (R00717, EC 1.1.1.26). Catalysed by glyoxylate reductase: PpBr36_03526.
- 2-Oxoglutarate <=> Succinyl-CoA. 2-Oxoglutarate + CoA + NAD+ <=> Succinyl-CoA + CO2 + NADH + H+ (R08549, EC 1.2.1.105). Catalysed by 2-oxoglutarate dehydrogenase E1 component: PpBr36_06275; 2-oxoglutarate dehydrogenase E2 component (dihydrolipoamide succinyltransferase): PpBr36_06273.
- trans,trans-Farnesyl diphosphate <=> Squalene. 2 trans,trans-Farnesyl diphosphate + NADPH + H+ <=> Squalene + 2 Diphosphate + NADP+ (R06223, EC 2.5.1.21). Catalysed by farnesyl-diphosphate farnesyltransferase: PpBr36_07572.
- Lanosterol <=> 4,4-Dimethyl-5alpha-cholesta-8,14,24-trien-3beta-ol. Lanosterol + 6 Reduced ferredoxin + 6 H+ + 3 Oxygen <=> 4,4-Dimethyl-5alpha-cholesta-8,14,24-trien-3beta-ol + Formate + 6 Oxidized ferredoxin + 4 H2O (R12323, EC 1.14.15.36). Catalysed by sterol 14alpha-demethylase: PpBr36_00220.
- Zymosterol <=> 5alpha-Cholesta-7,24-dien-3beta-ol (R04804, EC 5.3.3.5). Catalysed by cholestenol Delta-isomerase: PpBr36_00283, PpBr36_00536.
- Desmosterol <=> Cholesterol. Cholesterol + NADP+ <=> Desmosterol + H+ + NADPH (R01457, EC 1.3.1.72). Catalysed by Delta24-sterol reductase: PpBr36_03320.
- 7-Dehydrodesmosterol <=> 7-Dehydrocholesterol. 7-Dehydrodesmosterol + NADPH + H+ <=> 7-Dehydrocholesterol + NADP+ (R07507, EC 1.3.1.72). Catalysed by Delta24-sterol reductase: PpBr36_03320.
- Succinate semialdehyde <=> 2,4-Dihydroxyhept-2-enedioate. Succinate semialdehyde + Pyruvate <=> 2,4-Dihydroxyhept-2-enedioate (R01647, EC 4.1.2.52). Catalysed by 4-hydroxy-2-oxoheptanedioate aldolase: PpBr36_00777.
- Lathosterol <=> 5alpha-Cholesta-7,24-dien-3beta-ol. Lathosterol + NADP+ <=> 5alpha-Cholesta-7,24-dien-3beta-ol + NADPH + H+ (R05703, EC 1.3.1.72). Catalysed by Delta24-sterol reductase: PpBr36_03320.
- 2-Methylpropanoyl-CoA <=> 2-Methylprop-2-enoyl-CoA. 2-Methylpropanoyl-CoA + Acceptor <=> 2-Methylprop-2-enoyl-CoA + Reduced acceptor (R02661, EC 1.3.8.5, 1.3.8.7). Catalysed by acyl-CoA dehydrogenase: PpBr36_05570; short-chain 2-methylacyl-CoA dehydrogenase: PpBr36_04932.
- 2-Methylprop-2-enoyl-CoA <=> (S)-3-Hydroxyisobutyryl-CoA. 2-Methylprop-2-enoyl-CoA + H2O <=> (S)-3-Hydroxyisobutyryl-CoA (R04224, EC 4.2.1.17). Catalysed by enoyl-CoA hydratase: PpBr36_00875.
- (S)-3-Hydroxyisobutyryl-CoA <=> (S)-3-Hydroxyisobutyrate. (S)-3-Hydroxyisobutyryl-CoA + H2O <=> CoA + (S)-3-Hydroxyisobutyrate (R05064, EC 3.1.2.4). Catalysed by 3-hydroxyisobutyryl-CoA hydrolase: PpBr36_04489.
- (S)-3-Hydroxyisobutyrate <=> (S)-Methylmalonate semialdehyde. (S)-3-Hydroxyisobutyrate + NAD+ <=> (S)-Methylmalonate semialdehyde + NADH + H+ (R05066, EC 1.1.1.31). Catalysed by 3-hydroxyisobutyrate dehydrogenase: PpBr36_09504; 3-hydroxyisobutyrate/3-hydroxypropionate dehydrogenase: PpBr36_01202.
- (S)-Methylmalonate semialdehyde <=> Propanoyl-CoA. (S)-Methylmalonate semialdehyde + CoA + NAD+ <=> Propanoyl-CoA + CO2 + NADH + H+ (R00935, EC 1.2.1.27). Catalysed by malonate-semialdehyde dehydrogenase (acetylating) / methylmalonate-semialdehyde dehydrogenase: PpBr36_01125.
- (S)-Methylmalonate semialdehyde <=> Methylmalonate. (S)-Methylmalonate semialdehyde + NAD+ + H2O <=> Methylmalonate + NADH + H+ (R03869, EC 1.2.1.3). Catalysed by aldehyde dehydrogenase (NAD+): PpBr36_03388, PpBr36_04368, PpBr36_06149, PpBr36_08425.
- (S)-Methylmalonate semialdehyde <=> L-3-Aminoisobutanoate. L-3-Aminoisobutanoate + 2-Oxoglutarate <=> (S)-Methylmalonate semialdehyde + L-Glutamate (R04188, EC 2.6.1.22). Catalysed by 4-aminobutyrate aminotransferase / (S)-3-amino-2-methylpropionate transaminase: PpBr36_01176.
- 2-Methylpropanoyl-CoA <=> [Dihydrolipoyllysine-residue (2-methylpropanoyl)transferase] S-(2-methylpropanoyl)dihydrolipoyllysine. 2-Methylpropanoyl-CoA + Enzyme N6-(dihydrolipoyl)lysine <=> CoA + [Dihydrolipoyllysine-residue (2-methylpropanoyl)transferase] S-(2-methylpropanoyl)dihydrolipoyllysine (R02662, EC 2.3.1.168). Catalysed by 2-oxoisovalerate dehydrogenase E2 component (dihydrolipoyl transacylase): PpBr36_00235.
- (9Z,12Z,15Z)-Octadecatrienoic acid <=> Phosphatidylcholine. Phosphatidylcholine + H2O <=> 1-Acyl-sn-glycero-3-phosphocholine + (9Z,12Z,15Z)-Octadecatrienoic acid (R07859, EC 3.1.1.4). Catalysed by TAG lipase / steryl ester hydrolase / phospholipase A2 / LPA acyltransferase: PpBr36_02759; cytosolic phospholipase A2: PpBr36_01039.
- Phosphatidylcholine <=> Phosphatidate. Phosphatidylcholine + H2O <=> Phosphatidate + Choline (R01310, EC 3.1.4.4). Catalysed by phospholipase D1/2: PpBr36_02623, PpBr36_03014, PpBr36_08179.
- Phenylpyruvate <=> 2-Hydroxyphenylacetate. Phenylpyruvate + Oxygen <=> 2-Hydroxyphenylacetate + CO2 (R01372, EC 1.13.11.27). Catalysed by 4-hydroxyphenylpyruvate dioxygenase: PpBr36_07183.
- L-Phenylalanine <=> Phenylpyruvate. L-Phenylalanine + H2O + Oxygen <=> Phenylpyruvate + Ammonia + Hydrogen peroxide (R00689, EC 1.4.3.2). Catalysed by L-amino-acid oxidase: PpBr36_00898, PpBr36_02533, PpBr36_07936.
- 2-Phenylacetamide <=> Phenylacetic acid. 2-Phenylacetamide + H2O <=> Phenylacetic acid + Ammonia (R02540, EC 3.5.1.4). Catalysed by amidase: PpBr36_04892, PpBr36_05470, PpBr36_06629, PpBr36_10482.
- 2,5-Dihydroxybenzoate <=> Maleylpyruvate. 2,5-Dihydroxybenzoate + Oxygen <=> Maleylpyruvate (R02656, EC 1.13.11.4). Catalysed by gentisate 1,2-dioxygenase: PpBr36_00004, PpBr36_04859.
- 3-Fumarylpyruvate <=> Fumarate + Pyruvate. 3-Fumarylpyruvate + H2O <=> Fumarate + Pyruvate (R01085, EC 3.7.1.5). Catalysed by acylpyruvate hydrolase: PpBr36_08614.
- Phenylacetic acid <=> 2-Hydroxyphenylacetate. Phenylacetic acid + [Reduced NADPH---hemoprotein reductase] + Oxygen <=> 2-Hydroxyphenylacetate + [Oxidized NADPH---hemoprotein reductase] + H2O (R05487, EC 1.14.14.54). Catalysed by phenylacetate 2-hydroxylase: PpBr36_05425.
- L-Phenylalanine <=> 2-Phenylacetamide. L-Phenylalanine + Oxygen <=> 2-Phenylacetamide + CO2 (R00698, EC 1.11.1.21). Catalysed by catalase-peroxidase: PpBr36_04016, PpBr36_04784.
- L-Tyrosine + 3,4-Dihydroxy-L-phenylalanine <=> Dopaquinone. 3,4-Dihydroxy-L-phenylalanine + L-Tyrosine + Oxygen <=> Dopaquinone + 3,4-Dihydroxy-L-phenylalanine + H2O (R02078, EC 1.14.18.1). Catalysed by tyrosinase: PpBr36_00685, PpBr36_01090, PpBr36_02328, PpBr36_02685, PpBr36_02731, PpBr36_03009, PpBr36_04432, PpBr36_05465, PpBr36_05572, PpBr36_10017, PpBr36_10043, PpBr36_10084, PpBr36_10675, PpBr36_10726.
- Mandelonitrile <=> Prunasin. Prunasin + H2O <=> Mandelonitrile + D-Glucose (R02558, EC 3.2.1.21). Catalysed by beta-glucosidase: PpBr36_00472; beta-glucosidase: PpBr36_00909, PpBr36_00953, PpBr36_01413, PpBr36_01549, PpBr36_02548, PpBr36_04126, PpBr36_04692, PpBr36_04863, PpBr36_04885, PpBr36_05083, PpBr36_06647, PpBr36_07609, PpBr36_09567, PpBr36_10835.
- Prunasin <=> Amygdalin. Prunasin + D-Glucose <=> Amygdalin + H2O (R02985, EC 3.2.1.21). Catalysed by beta-glucosidase: PpBr36_00472; beta-glucosidase: PpBr36_00909, PpBr36_00953, PpBr36_01413, PpBr36_01549, PpBr36_02548, PpBr36_04126, PpBr36_04692, PpBr36_04863, PpBr36_04885, PpBr36_05083, PpBr36_06647, PpBr36_07609, PpBr36_09567, PpBr36_10835.
- Caffeate <=> Caffeoyl-CoA. ATP + Caffeate + CoA <=> AMP + Diphosphate + Caffeoyl-CoA (R01943, EC 6.2.1.12). Catalysed by 4-coumarate--CoA ligase: PpBr36_04690.
- Quercetin <=> Isoquercitrin. Isoquercitrin + H2O <=> Quercetin + beta-D-Glucose (R13065, EC 3.2.1.21). Catalysed by beta-glucosidase: PpBr36_00909, PpBr36_00953, PpBr36_01413, PpBr36_01549, PpBr36_02548, PpBr36_04126, PpBr36_04692, PpBr36_04863, PpBr36_04885, PpBr36_05083, PpBr36_06647, PpBr36_07609, PpBr36_09567, PpBr36_10835.
- Ferulate <=> Feruloyl-CoA. ATP + Ferulate + CoA <=> AMP + Diphosphate + Feruloyl-CoA (R02194, EC 6.2.1.12). Catalysed by 4-coumarate--CoA ligase: PpBr36_04690.
- Sinapate <=> Sinapoyl-CoA. ATP + Sinapate + CoA <=> AMP + Diphosphate + Sinapoyl-CoA (R02221, EC 6.2.1.12). Catalysed by 4-coumarate--CoA ligase: PpBr36_04690.
- 5-Hydroxyferulic acid <=> 5-Hydroxyferuloyl-CoA. 5-Hydroxyferulic acid + CoA + ATP <=> 5-Hydroxyferuloyl-CoA + AMP + Diphosphate (R06583, EC 6.2.1.12). Catalysed by 4-coumarate--CoA ligase: PpBr36_04690.
- 4-Coumaryl alcohol <=> p-Hydroxyphenyl lignin (R04007, EC 1.11.1.21). Catalysed by catalase-peroxidase: PpBr36_04016, PpBr36_04784.
- Coniferyl alcohol <=> Guaiacyl lignin (R02596, EC 1.11.1.21). Catalysed by catalase-peroxidase: PpBr36_04016, PpBr36_04784.
- Sinapyl alcohol <=> Syringyl lignin (R03919, EC 1.11.1.21). Catalysed by catalase-peroxidase: PpBr36_04016, PpBr36_04784.
- Dihydrodemethylsterigmatocystin <=> Dihydrosterigmatocystin. S-Adenosyl-L-methionine + Dihydrodemethylsterigmatocystin <=> S-Adenosyl-L-homocysteine + Dihydrosterigmatocystin (R10403, EC 2.1.1.109). Catalysed by demethylsterigmatocystin 6-O-methyltransferase: PpBr36_10627.
- D-Ribulose 5-phosphate <=> D-Ribulose. ATP + D-Ribulose <=> ADP + D-Ribulose 5-phosphate (R01526, EC 2.7.1.47). Catalysed by D-ribulokinase: PpBr36_10851.
- GMP <=> GDP. GDP + H2O <=> GMP + Orthophosphate (R00328, EC 3.6.1.5). Catalysed by Golgi apyrase: PpBr36_01707.
- GDP <=> GTP. GTP + H2O <=> GDP + Orthophosphate (R00335, EC 3.6.1.5). Catalysed by Golgi apyrase: PpBr36_01707.
- Guanosine 3'-diphosphate 5'-triphosphate <=> Guanosine 3',5'-bis(diphosphate). Guanosine 3'-diphosphate 5'-triphosphate + H2O <=> Guanosine 3',5'-bis(diphosphate) + Orthophosphate (R03409, EC 3.6.1.11). Catalysed by exopolyphosphatase: PpBr36_05040.
- GDP <=> GTP. GTP + Pyruvate <=> GDP + Phosphoenolpyruvate (R00430, EC 2.7.1.40). Catalysed by pyruvate kinase: PpBr36_01491.
- GTP <=> 3',5'-Cyclic GMP. GTP <=> 3',5'-Cyclic GMP + Diphosphate (R00434, EC 4.6.1.1). Catalysed by adenylate cyclase: PpBr36_07672.
- 1,7-Dimethylxanthine <=> 1,7-Dimethyluric acid. 1,7-Dimethylxanthine + Oxygen + H2O <=> 1,7-Dimethyluric acid + Hydrogen peroxide (R07977, EC 1.17.3.2). Catalysed by xanthine dehydrogenase/oxidase: PpBr36_06397.
- dGTP <=> dGMP. dGTP + H2O <=> dGMP + Diphosphate (R01855, EC 3.6.1.-). Catalysed by XTP/dITP diphosphohydrolase: PpBr36_07383.
- Deoxyguanosine <=> dGMP. dGMP + H2O <=> Deoxyguanosine + Orthophosphate (R01968, EC 3.1.3.89). Catalysed by 5'-deoxynucleotidase: PpBr36_01462.
- Dihydrofolate <=> Folate. Dihydrofolate + NAD+ <=> Folate + NADH + H+ (R02235, EC 1.5.1.3). Catalysed by dihydrofolate reductase: PpBr36_00487.
- Folate <=> Tetrahydrofolate. Tetrahydrofolate + 2 NAD+ <=> Folate + 2 NADH + 2 H+ (R00937, EC 1.5.1.3). Catalysed by dihydrofolate reductase: PpBr36_00487.
- Tetrahydrofolate <=> 10-Formyltetrahydrofolate. 10-Formyltetrahydrofolate + H2O <=> Formate + Tetrahydrofolate (R00944, EC 3.5.1.10). Catalysed by formyltetrahydrofolate deformylase: PpBr36_01444.
- 5,10-Methylenetetrahydrofolate <=> 5-Methyltetrahydrofolate. 5-Methyltetrahydrofolate + NADP+ <=> 5,10-Methylenetetrahydrofolate + NADPH + H+ (R01224, EC 1.5.1.53). Catalysed by methylenetetrahydrofolate reductase (NADPH): PpBr36_01245, PpBr36_01602.
- Folinic acid <=> 5,10-Methenyltetrahydrofolate. ATP + Folinic acid + H+ <=> ADP + Orthophosphate + 5,10-Methenyltetrahydrofolate (R02301, EC 6.3.3.2). Catalysed by 5-formyltetrahydrofolate cyclo-ligase: PpBr36_00965.
- Tetrahydrofolate <=> 10-Formyltetrahydrofolate. L-Methionyl-tRNA + 10-Formyltetrahydrofolate <=> Tetrahydrofolate + N-Formylmethionyl-tRNA (R03940, EC 2.1.2.9). Catalysed by methionyl-tRNA formyltransferase: PpBr36_08356.
- Tetrahydrofolate <=> 5,10-Methenyltetrahydrofolate. 5'-Phosphoribosylglycinamide + 5,10-Methenyltetrahydrofolate + H2O <=> 5'-Phosphoribosyl-N-formylglycinamide + Tetrahydrofolate (R04326, EC 2.1.2.2). Catalysed by phosphoribosylglycinamide formyltransferase: PpBr36_05325.
- Folate <=> Tetrahydrofolate. Tetrahydrofolate + 2 NADP+ <=> Folate + 2 NADPH + 2 H+ (R00940, EC 1.5.1.3). Catalysed by dihydrofolate reductase: PpBr36_00487.
- Dihydrofolate <=> Folate. Dihydrofolate + NADP+ <=> Folate + NADPH + H+ (R02236, EC 1.5.1.3). Catalysed by dihydrofolate reductase: PpBr36_00487.
- L-Methionine <=> 4-Methylthio-2-oxobutanoic acid. L-Methionine + H2O + Oxygen <=> 4-Methylthio-2-oxobutanoic acid + Ammonia + Hydrogen peroxide (R00648, EC 1.4.3.2). Catalysed by L-amino-acid oxidase: PpBr36_00898, PpBr36_02533, PpBr36_07936.
- Thiosulfate <=> Sulfite. Thiosulfate + Cyanide ion <=> Sulfite + Thiocyanate (R01931, EC 2.8.1.1). Catalysed by thiosulfate/3-mercaptopyruvate sulfurtransferase: PpBr36_04567.
- Sulfate <=> Adenylyl sulfate. ADP + Sulfate <=> Orthophosphate + Adenylyl sulfate (R00530, EC 2.7.7.5). Catalysed by sulfate adenylyltransferase (ADP) / ATP adenylyltransferase: PpBr36_08893.
- Adenylyl sulfate <=> P1,P4-Bis(5'-adenosyl)tetraphosphate. Adenylyl sulfate + ATP <=> Sulfate + P1,P4-Bis(5'-adenosyl)tetraphosphate (R01618, EC 2.7.7.53). Catalysed by sulfate adenylyltransferase (ADP) / ATP adenylyltransferase: PpBr36_08893.
- ADP <=> AMP. ADP + H2O <=> AMP + Orthophosphate (R00122, EC 3.6.1.5). Catalysed by Golgi apyrase: PpBr36_01707.
- AMP <=> Adenosine. ATP + Adenosine <=> ADP + AMP (R00185, EC 2.7.1.20). Catalysed by adenosine kinase: PpBr36_05849.
- AMP <=> Adenine. AMP + Diphosphate <=> Adenine + 5-Phospho-alpha-D-ribose 1-diphosphate (R00190, EC 2.4.2.7). Catalysed by adenine phosphoribosyltransferase: PpBr36_08495.
- P1,P4-Bis(5'-adenosyl)tetraphosphate <=> ADP. ADP + ATP <=> Orthophosphate + P1,P4-Bis(5'-adenosyl)tetraphosphate (R00126, EC 2.7.7.53). Catalysed by sulfate adenylyltransferase (ADP) / ATP adenylyltransferase: PpBr36_08893.
- ATP <=> 3',5'-Cyclic AMP. ATP <=> 3',5'-Cyclic AMP + Diphosphate (R00089, EC 4.6.1.1). Catalysed by adenylate cyclase: PpBr36_07672.
- dATP <=> dADP. dATP + Pyruvate <=> dADP + Phosphoenolpyruvate (R01138, EC 2.7.1.40). Catalysed by pyruvate kinase: PpBr36_01491.
- dADP <=> dAMP. ATP + dAMP <=> ADP + dADP (R01547, EC 2.7.4.3). Catalysed by adenylate kinase: PpBr36_08083; adenylate kinase: PpBr36_07395.
- dAMP <=> Deoxyadenosine. dAMP + H2O <=> Deoxyadenosine + Orthophosphate (R02088, EC 3.1.3.89). Catalysed by 5'-deoxynucleotidase: PpBr36_01462.
- Deoxyadenosine <=> Deoxyinosine. Deoxyadenosine + H2O <=> Deoxyinosine + Ammonia (R02556, EC 3.5.4.4). Catalysed by adenosine deaminase CECR1: PpBr36_08365, PpBr36_08565, PpBr36_10104.
